Alanine, aspartate and glutamate metabolism - Clostridium beijerinckii ATCC 35702
KEGG pathway cbz00250
Organism: Clostridium beijerinckii ATCC 35702 (Prokaryotes > Bacteria > Clostridia > Clostridium)
Derived from the reference map by orthology, which does not show that the pathway is active here.
Class: Metabolism > Amino acid metabolism

Reactions:
* 4-Aminobutanoate <=> Succinate semialdehyde. 4-Aminobutanoate + 2-Oxoglutarate <=> Succinate semialdehyde + L-Glutamate (R01648, EC 2.6.1.19). Catalysed by 4-aminobutyrate aminotransferase / (S)-3-amino-2-methylpropionate transaminase / 5-aminovalerate transaminase: Cbs_4347.
* L-Glutamate <=> Ammonia + 2-Oxoglutarate. L-Glutamate + NADP+ + H2O <=> 2-Oxoglutarate + Ammonia + NADPH + H+ (R00248, EC 1.4.1.13). Catalysed by glutamate synthase (NADPH) large chain: Cbs_4204; glutamate synthase (NADPH) small chain: Cbs_0662, Cbs_1466, Cbs_1830, Cbs_2183, Cbs_4203.
* L-Glutamine + 2-Oxoglutarate => L-Glutamate. 2 L-Glutamate + NADP+ <=> L-Glutamine + 2-Oxoglutarate + NADPH + H+ (R00114, EC 1.4.1.13). Catalysed by glutamate synthase (NADPH) large chain: Cbs_4204; glutamate synthase (NADPH) small chain: Cbs_0662, Cbs_1466, Cbs_1830, Cbs_2183, Cbs_4203.
* L-Glutamate => L-Glutamine. ATP + L-Glutamate + Ammonia <=> ADP + Orthophosphate + L-Glutamine (R00253, EC 6.3.1.2). Catalysed by glutamine synthetase: Cbs_0444, Cbs_4206.
* L-Glutamine => Ammonia + L-Glutamate. L-Glutamine + H2O <=> L-Glutamate + Ammonia (R00256, EC 6.3.5.5). Catalysed by carbamoyl-phosphate synthase large subunit: carB (Cbs_0029); carbamoyl-phosphate synthase small subunit: Cbs_0028.
* L-Glutamine => Carbamoyl phosphate. 2 ATP + L-Glutamine + HCO3- + H2O <=> 2 ADP + Orthophosphate + L-Glutamate + Carbamoyl phosphate (R00575, EC 6.3.5.5). Catalysed by carbamoyl-phosphate synthase large subunit: carB; carbamoyl-phosphate synthase small subunit: Cbs_0028.
* L-Glutamine => D-Glucosamine 6-phosphate. L-Glutamine + D-Fructose 6-phosphate <=> L-Glutamate + D-Glucosamine 6-phosphate (R00768, EC 2.6.1.16). Catalysed by glutamine---fructose-6-phosphate transaminase (isomerizing): Cbs_0246.
* L-Glutamine => 5-Phosphoribosylamine. 5-Phosphoribosylamine + Diphosphate + L-Glutamate <=> L-Glutamine + 5-Phospho-alpha-D-ribose 1-diphosphate + H2O (R01072, EC 2.4.2.14). Catalysed by amidophosphoribosyltransferase: Cbs_1056.
* L-Aspartate <=> Oxaloacetate. L-Aspartate + 2-Oxoglutarate <=> Oxaloacetate + L-Glutamate (R00355, EC 2.6.1.1). Catalysed by aspartate aminotransferase: Cbs_4316; aspartate aminotransferase: Cbs_4794.
* L-Aspartate => Oxaloacetate. L-Aspartate + H2O + Oxygen <=> Oxaloacetate + Ammonia + Hydrogen peroxide (R00357, EC 1.4.3.16). Catalysed by L-aspartate oxidase: Cbs_0793.
* L-Aspartate => L-Alanine. L-Aspartate <=> L-Alanine + CO2 (R00397, EC 4.1.1.12). Catalysed by aspartate 4-decarboxylase: Cbs_1924.
* L-Asparagine => L-Aspartate. L-Asparagine + H2O <=> L-Aspartate + Ammonia (R00485, EC 3.5.1.1). Catalysed by L-asparaginase: Cbs_2395.
* L-Aspartate => Fumarate. L-Aspartate <=> Fumarate + Ammonia (R00490, EC 4.3.1.1). Catalysed by aspartate ammonia-lyase: aspA1 (Cbs_2342), Cbs_3220, aspA2 (Cbs_3244).
* L-Aspartate <=> L-Asparagine. ATP + L-Aspartate + L-Glutamine + H2O <=> AMP + Diphosphate + L-Asparagine + L-Glutamate (R00578, EC 6.3.5.4). Catalysed by asparagine synthase (glutamine-hydrolysing): Cbs_1034.
* L-Aspartate => N6-(1,2-Dicarboxyethyl)-AMP. GTP + IMP + L-Aspartate <=> GDP + Orthophosphate + N6-(1,2-Dicarboxyethyl)-AMP (R01135, EC 6.3.4.4). Catalysed by adenylosuccinate synthase: Cbs_2082, Cbs_5074.
* N6-(1,2-Dicarboxyethyl)-AMP => Fumarate. N6-(1,2-Dicarboxyethyl)-AMP <=> Fumarate + AMP (R01083, EC 4.3.2.2). Catalysed by adenylosuccinate lyase: Cbs_1221.
* L-Aspartate => N-Carbamoyl-L-aspartate. Carbamoyl phosphate + L-Aspartate <=> Orthophosphate + N-Carbamoyl-L-aspartate (R01397, EC 2.1.3.2). Catalysed by aspartate carbamoyltransferase catalytic subunit: pyrB (Cbs_1000); aspartate carbamoyltransferase regulatory subunit: Cbs_1001.
* L-Aspartate => N-(L-Arginino)succinate. ATP + L-Citrulline + L-Aspartate <=> AMP + Diphosphate + N-(L-Arginino)succinate (R01954, EC 6.3.4.5). Catalysed by argininosuccinate synthase: Cbs_4515.
* N-(L-Arginino)succinate => Fumarate. N-(L-Arginino)succinate <=> Fumarate + L-Arginine (R01086, EC 4.3.2.1). Catalysed by argininosuccinate lyase: Cbs_4516.
